# Metabolic pathways - Bombus huntii (Hunt bumble bee) (part 6 of 9)
KEGG pathway bhun01100
Organism: Bombus huntii (Hunt bumble bee) (Eukaryotes > Animals > Insects > Hymenoptera)
Derived from the reference map by orthology, which does not show that the pathway is active here.

[Further reactions]
* 3-Sulfinylpyruvate <=> 3-Sulfino-L-alanine. 3-Sulfino-L-alanine + 2-Oxoglutarate <=> 3-Sulfinylpyruvate + L-Glutamate (R02619, EC 2.6.1.1). Catalysed by aspartate aminotransferase, cytoplasmic: Got1; aspartate aminotransferase, mitochondrial: Got2.
* 3-Sulfino-L-alanine <=> L-Cysteine. L-Cysteine + Oxygen <=> 3-Sulfino-L-alanine (R00893, EC 1.13.11.20). Catalysed by cysteine dioxygenase: 126872274.
* L-Cysteine + [Enzyme]-cysteine <=> [Enzyme]-S-sulfanylcysteine. [Enzyme]-cysteine + L-Cysteine <=> [Enzyme]-S-sulfanylcysteine + L-Alanine (R07460, EC 2.8.1.7). Catalysed by cysteine desulfurase: Nfs1 (126872557).
* 3-Sulfino-L-alanine <=> Hypotaurine. 3-Sulfino-L-alanine <=> Hypotaurine + CO2 (R02466, EC 4.1.1.15, 4.1.1.29). Catalysed by glutamate decarboxylase: Gad1; sulfinoalanine decarboxylase / aspartate 1-decarboxylase: 126870733, 126871800, black.
* Taurine <=> L-Cysteate. L-Cysteate <=> Taurine + CO2 (R01682, EC 4.1.1.15, 4.1.1.29). Catalysed by glutamate decarboxylase: Gad1; sulfinoalanine decarboxylase / aspartate 1-decarboxylase: 126870733, 126871800, black.
* Mercaptopyruvate <=> L-Cysteine. L-Cysteine + 2-Oxoglutarate <=> Mercaptopyruvate + Glutamate (R00896, EC 2.6.1.1). Catalysed by aspartate aminotransferase, cytoplasmic: Got1; aspartate aminotransferase, mitochondrial: Got2.
* Phosphoenolpyruvate <=> Pyruvate. Nucleoside triphosphate + Pyruvate <=> NDP + Phosphoenolpyruvate (R02320, EC 2.7.1.40). Catalysed by pyruvate kinase: 126867479, 126867480.
* 2-Oxoglutarate <=> Succinyl-CoA. 2-Oxoglutarate + CoA + NAD+ <=> Succinyl-CoA + CO2 + NADH + H+ (R08549, EC 1.2.1.105). Catalysed by 2-oxoglutarate dehydrogenase E1 component: 126865890, Nc73EF; dihydrolipoyl dehydrogenase: 126871134; 2-oxoglutarate dehydrogenase E2 component (dihydrolipoamide succinyltransferase): 126871934.
* D-Glutamate <=> D-Glutamine. D-Glutamine + H2O <=> D-Glutamate + Ammonia (R01579, EC 3.5.1.2). Catalysed by glutaminase: GLS.
* 2-Methylpropanoyl-CoA <=> 2-Methylprop-2-enoyl-CoA. 2-Methylpropanoyl-CoA + Acceptor <=> 2-Methylprop-2-enoyl-CoA + Reduced acceptor (R02661, EC 1.3.8.1, 1.3.8.5, 1.3.8.7). Catalysed by butyryl-CoA dehydrogenase: Arc42; acyl-CoA dehydrogenase: Mcad; short-chain 2-methylacyl-CoA dehydrogenase: 126870741.
* 2-Methylprop-2-enoyl-CoA <=> (S)-3-Hydroxyisobutyryl-CoA. 2-Methylprop-2-enoyl-CoA + H2O <=> (S)-3-Hydroxyisobutyryl-CoA (R04224, EC 4.2.1.17). Catalysed by enoyl-CoA hydratase: Echs1; enoyl-CoA hydratase / long-chain 3-hydroxyacyl-CoA dehydrogenase: Mtpalpha.
* (S)-3-Hydroxyisobutyryl-CoA <=> (S)-3-Hydroxyisobutyrate. (S)-3-Hydroxyisobutyryl-CoA + H2O <=> CoA + (S)-3-Hydroxyisobutyrate (R05064, EC 3.1.2.4). Catalysed by 3-hydroxyisobutyryl-CoA hydrolase: Hibch.
* (S)-3-Hydroxyisobutyrate <=> (S)-Methylmalonate semialdehyde. (S)-3-Hydroxyisobutyrate + NAD+ <=> (S)-Methylmalonate semialdehyde + NADH + H+ (R05066, EC 1.1.1.31). Catalysed by 3-hydroxyisobutyrate/3-hydroxypropionate dehydrogenase: 126869824.
* (S)-Methylmalonate semialdehyde <=> Propanoyl-CoA. (S)-Methylmalonate semialdehyde + CoA + NAD+ <=> Propanoyl-CoA + CO2 + NADH + H+ (R00935, EC 1.2.1.27). Catalysed by malonate-semialdehyde dehydrogenase (acetylating) / methylmalonate-semialdehyde dehydrogenase: 126872298.
* (S)-Methylmalonate semialdehyde <=> Methylmalonate. (S)-Methylmalonate semialdehyde + NAD+ + H2O <=> Methylmalonate + NADH + H+ (R03869, EC 1.2.1.3). Catalysed by aldehyde dehydrogenase (NAD+): Aldh, 126875476; aldehyde dehydrogenase family 7 member A1: Aldh7A1.
* (S)-Methylmalonate semialdehyde <=> L-3-Aminoisobutanoate. L-3-Aminoisobutanoate + 2-Oxoglutarate <=> (S)-Methylmalonate semialdehyde + L-Glutamate (R04188, EC 2.6.1.22). Catalysed by 4-aminobutyrate aminotransferase / (S)-3-amino-2-methylpropionate transaminase: 126865341, Gabat.
* 2-Methylpropanoyl-CoA <=> [Dihydrolipoyllysine-residue (2-methylpropanoyl)transferase] S-(2-methylpropanoyl)dihydrolipoyllysine. 2-Methylpropanoyl-CoA + Enzyme N6-(dihydrolipoyl)lysine <=> CoA + [Dihydrolipoyllysine-residue (2-methylpropanoyl)transferase] S-(2-methylpropanoyl)dihydrolipoyllysine (R02662, EC 2.3.1.168). Catalysed by 2-oxoisovalerate dehydrogenase E2 component (dihydrolipoyl transacylase): Dbct.
* (9Z,12Z,15Z)-Octadecatrienoic acid <=> Phosphatidylcholine. Phosphatidylcholine + H2O <=> 1-Acyl-sn-glycero-3-phosphocholine + (9Z,12Z,15Z)-Octadecatrienoic acid (R07859, EC 3.1.1.4). Catalysed by secretory phospholipase A2: 126863517, 126866383, 126871804, 126872453, 126872454, GXIVsPLA2 (126873210), 126873632, 126873824; phospholipase B1, membrane-associated: 126870628; calcium-independent phospholipase A2: iPLA2-VIA (126873151).
* Phosphatidylcholine <=> Phosphatidate. Phosphatidylcholine + H2O <=> Phosphatidate + Choline (R01310, EC 3.1.4.4). Catalysed by phospholipase D1/2: Pld (126868683); phospholipase D3/4: 126869791.
* Phosphatidylcholine <=> Phosphatidylserine. Phosphatidylcholine + L-Serine <=> Phosphatidylserine + Choline (R07377). Catalysed by phosphatidylserine synthase 1: l(3)77CDf (126864228).
* Phenylpyruvate <=> 2-Hydroxyphenylacetate. Phenylpyruvate + Oxygen <=> 2-Hydroxyphenylacetate + CO2 (R01372, EC 1.13.11.27). Catalysed by 4-hydroxyphenylpyruvate dioxygenase: Hpd.
* Phenylacetic acid <=> Phenylacetaldehyde. Phenylacetaldehyde + NAD+ + H2O <=> Phenylacetic acid + NADH + H+ (R02536, EC 1.2.1.5). Catalysed by aldehyde dehydrogenase (NAD(P)+): Aldh-III.
* Phenylacetic acid <=> Phenylacetaldehyde. Phenylacetaldehyde + NADP+ + H2O <=> Phenylacetic acid + NADPH + H+ (R02537, EC 1.2.1.5). Catalysed by aldehyde dehydrogenase (NAD(P)+): Aldh-III.
* L-Phenylalanine <=> Phenethylamine. L-Phenylalanine <=> Phenethylamine + CO2 (R00699, EC 4.1.1.28). Catalysed by aromatic-L-amino-acid/L-tryptophan decarboxylase: 126871056, Ddc.
* L-Phenylalanine <=> L-Tyrosine. Tetrahydrobiopterin + L-Phenylalanine + Oxygen <=> Dihydrobiopterin + L-Tyrosine + H2O (R01795, EC 1.14.16.1). Catalysed by phenylalanine-4-hydroxylase: Hn (126865554).
* 4-Hydroxyphenylacetaldehyde <=> 4-Hydroxyphenylacetate. 4-Hydroxyphenylacetaldehyde + NAD+ + H2O <=> 4-Hydroxyphenylacetate + NADH + H+ (R02695, EC 1.2.1.5). Catalysed by aldehyde dehydrogenase (NAD(P)+): Aldh-III.
* 4-Hydroxyphenylacetaldehyde <=> 4-Hydroxyphenylacetate. 4-Hydroxyphenylacetaldehyde + NADP+ + H2O <=> 4-Hydroxyphenylacetate + NADPH + H+ (R02697, EC 1.2.1.5). Catalysed by aldehyde dehydrogenase (NAD(P)+): Aldh-III.
* Caffeate <=> Caffeoyl-CoA. ATP + Caffeate + CoA <=> AMP + Diphosphate + Caffeoyl-CoA (R01943, EC 6.2.1.12). Catalysed by 4-coumarate--CoA ligase: 126871560, 126871941, 126872466.
* Ferulate <=> Feruloyl-CoA. ATP + Ferulate + CoA <=> AMP + Diphosphate + Feruloyl-CoA (R02194, EC 6.2.1.12). Catalysed by 4-coumarate--CoA ligase: 126871560, 126871941, 126872466.
* Sinapate <=> Sinapoyl-CoA. ATP + Sinapate + CoA <=> AMP + Diphosphate + Sinapoyl-CoA (R02221, EC 6.2.1.12). Catalysed by 4-coumarate--CoA ligase: 126871560, 126871941, 126872466.
* 5-Hydroxyferulic acid <=> 5-Hydroxyferuloyl-CoA. 5-Hydroxyferulic acid + CoA + ATP <=> 5-Hydroxyferuloyl-CoA + AMP + Diphosphate (R06583, EC 6.2.1.12). Catalysed by 4-coumarate--CoA ligase: 126871560, 126871941, 126872466.
* 4-Coumaryl alcohol <=> p-Hydroxyphenyl lignin (R04007, EC 1.11.1.7). Catalysed by peroxidase: 126865498; peroxiredoxin 6: Prx6a (126870919).
* Coniferyl alcohol <=> Guaiacyl lignin (R02596, EC 1.11.1.7). Catalysed by peroxidase: 126865498; peroxiredoxin 6: Prx6a.
* Sinapyl alcohol <=> Syringyl lignin (R03919, EC 1.11.1.7). Catalysed by peroxidase: 126865498; peroxiredoxin 6: Prx6a.
* 2,3-Bisphospho-D-glycerate <=> 2-Phospho-D-glycerate. 2,3-Bisphospho-D-glycerate + H2O <=> 2-Phospho-D-glycerate + Orthophosphate (R09532, EC 3.1.3.80). Catalysed by multiple inositol-polyphosphate phosphatase / 2,3-bisphosphoglycerate 3-phosphatase: Mipp2 (126864899), 126873063, 126873065.
* D-Ribulose 5-phosphate <=> D-Ribulose. ATP + D-Ribulose <=> ADP + D-Ribulose 5-phosphate (R01526, EC 2.7.1.47). Catalysed by D-ribulokinase: 126871563.
* GMP <=> GDP. GDP + H2O <=> GMP + Orthophosphate (R00328, EC 3.6.1.6). Catalysed by ectonucleoside triphosphate diphosphohydrolase 5/6: NTPase (126874245); soluble calcium-activated nucleotidase 1: 126864035.
* Guanosine 3'-diphosphate 5'-triphosphate <=> Guanosine 3',5'-bis(diphosphate). Guanosine 3'-diphosphate 5'-triphosphate + H2O <=> Guanosine 3',5'-bis(diphosphate) + Orthophosphate (R03409, EC 3.6.1.11). Catalysed by exopolyphosphatase: pn (126869564).
* Guanosine 3',5'-bis(diphosphate) <=> GDP. Guanosine 3',5'-bis(diphosphate) + H2O <=> GDP + Diphosphate (R00336, EC 3.1.7.2). Catalysed by guanosine-3',5'-bis(diphosphate) 3'-pyrophosphohydrolase: Mesh1 (126867868).
* GDP <=> GTP. GTP + Pyruvate <=> GDP + Phosphoenolpyruvate (R00430, EC 2.7.1.40). Catalysed by pyruvate kinase: 126867479, 126867480.
* GTP <=> 3',5'-Cyclic GMP. GTP <=> 3',5'-Cyclic GMP + Diphosphate (R00434, EC 4.6.1.1, 4.6.1.2). Catalysed by adenylate cyclase: ACXD (126867578); guanylate cyclase, other: 126864513, Gyc88E (126864892), 126866146; adenylate cyclase 2: Adcy2 (126865903); adenylate cyclase 3: Ac3 (126863776); adenylate cyclase 5: 126874601; adenylate cyclase 8: Adcy8 (126867127); adenylate cyclase 9: Ac13E (126863594); adenylate cyclase 10: 126865833; guanylate cyclase soluble subunit alpha: Gycalpha99B (126876962); guanylate cyclase soluble subunit beta: Gycbeta100B (126877005); guanylate cyclase 2F: 126866250; atrial natriuretic peptide receptor 1: 126870711, 126874141.
* 3',5'-Cyclic GMP <=> GMP. 3',5'-Cyclic GMP + H2O <=> GMP (R01234, EC 3.1.4.17, 3.1.4.35). Catalysed by dual 3',5'-cyclic-AMP and -GMP phosphodiesterase 11: 126866564; calcium/calmodulin-dependent 3',5'-cyclic nucleotide phosphodiesterase: 126874616; retinal rod rhodopsin-sensitive cGMP 3',5'-cyclic phosphodiesterase subunit delta: PrBP (126872885); high affinity cGMP-specific 3',5'-cyclic phosphodiesterase 9: Pde9 (126870976); cGMP-specific 3',5'-cyclic phosphodiesterase, invertebrate: Pde6 (126870473); cGMP-dependent 3',5'-cyclic phosphodiesterase: 126873019.
* Xanthosine 5'-phosphate <=> Xanthosine. Xanthosine 5'-phosphate + H2O <=> Xanthosine + Orthophosphate (R02719, EC 3.1.3.5). Catalysed by 5'-nucleotidase: Nt5b; 5'-nucleotidase: 126872975.
* Xanthosine <=> Xanthine. Xanthosine + Orthophosphate <=> Xanthine + alpha-D-Ribose 1-phosphate (R02297, EC 2.4.2.1). Catalysed by purine-nucleoside phosphorylase: 126867061.
* 1,7-Dimethylxanthine <=> 1,7-Dimethyluric acid. 1,7-Dimethylxanthine + Oxygen + H2O <=> 1,7-Dimethyluric acid + Hydrogen peroxide (R07977, EC 1.17.3.2). Catalysed by xanthine dehydrogenase/oxidase: ry, 126874765.
* dGTP <=> dGMP. dGTP + H2O <=> dGMP + Diphosphate (R01855, EC 3.6.1.-). Catalysed by XTP/dITP diphosphohydrolase: 126872276.
* Deoxyguanosine <=> dGMP. ATP + Deoxyguanosine <=> ADP + dGMP (R01967, EC 2.7.1.145). Catalysed by deoxynucleoside kinase: dnk (126871547).
* Deoxyguanosine <=> dGMP. dGMP + H2O <=> Deoxyguanosine + Orthophosphate (R01968, EC 3.1.3.5, 3.1.3.89). Catalysed by 5'-nucleotidase: Nt5b; 5'-deoxynucleotidase: 126865444; 5'-nucleotidase: 126872975.
* Deoxyguanosine <=> Guanine. Deoxyguanosine + Orthophosphate <=> Guanine + 2-Deoxy-D-ribose 1-phosphate (R01969, EC 2.4.2.1). Catalysed by purine-nucleoside phosphorylase: 126867061.
* Dihydrofolate <=> Folate. Dihydrofolate + NAD+ <=> Folate + NADH + H+ (R02235, EC 1.5.1.3). Catalysed by dihydrofolate reductase: Dhfr.
* Folate <=> Tetrahydrofolate. Tetrahydrofolate + 2 NAD+ <=> Folate + 2 NADH + 2 H+ (R00937, EC 1.5.1.3). Catalysed by dihydrofolate reductase: Dhfr.
* Tetrahydrofolate <=> 10-Formyltetrahydrofolate. 10-Formyltetrahydrofolate + NADP+ + H2O <=> Tetrahydrofolate + CO2 + NADPH + H+ (R00941, EC 1.5.1.6). Catalysed by formyltetrahydrofolate dehydrogenase: 126874486.
* Folinic acid <=> 5,10-Methenyltetrahydrofolate. ATP + Folinic acid + H+ <=> ADP + Orthophosphate + 5,10-Methenyltetrahydrofolate (R02301, EC 6.3.3.2). Catalysed by 5-formyltetrahydrofolate cyclo-ligase: Mthfs (126863665).
* Tetrahydrofolate <=> 10-Formyltetrahydrofolate. L-Methionyl-tRNA + 10-Formyltetrahydrofolate <=> Tetrahydrofolate + N-Formylmethionyl-tRNA (R03940, EC 2.1.2.9). Catalysed by methionyl-tRNA formyltransferase: 126865654.
* Tetrahydrofolate <=> 5,10-Methenyltetrahydrofolate. 5'-Phosphoribosylglycinamide + 5,10-Methenyltetrahydrofolate + H2O <=> 5'-Phosphoribosyl-N-formylglycinamide + Tetrahydrofolate (R04326, EC 2.1.2.2). Catalysed by phosphoribosylamine--glycine ligase / phosphoribosylglycinamide formyltransferase / phosphoribosylformylglycinamidine cyclo-ligase: Gart.
* Folate <=> Tetrahydrofolate. Tetrahydrofolate + 2 NADP+ <=> Folate + 2 NADPH + 2 H+ (R00940, EC 1.5.1.3). Catalysed by dihydrofolate reductase: Dhfr.
* Dihydrofolate <=> Folate. Dihydrofolate + NADP+ <=> Folate + NADPH + H+ (R02236, EC 1.5.1.3). Catalysed by dihydrofolate reductase: Dhfr.
* Methanethiol <=> Hydrogen sulfide. Methanethiol + Oxygen + H2O <=> Hydrogen sulfide + Formaldehyde + Hydrogen peroxide (R01851, EC 1.8.3.4). Catalysed by methanethiol oxidase: 126873238.
* AMP <=> Adenosine. ATP + Adenosine <=> ADP + AMP (R00185, EC 2.7.1.20). Catalysed by adenosine kinase: Adk2 (126873208), 126878185.
* Adenosine <=> Adenine. Adenosine + Orthophosphate <=> Adenine + alpha-D-Ribose 1-phosphate (R01561, EC 2.4.2.1). Catalysed by purine-nucleoside phosphorylase: 126867061.
* AMP <=> Adenine. AMP + Diphosphate <=> Adenine + 5-Phospho-alpha-D-ribose 1-diphosphate (R00190, EC 2.4.2.7). Catalysed by adenine phosphoribosyltransferase: Aprt (126873034).
* P1,P4-Bis(5'-adenosyl)tetraphosphate <=> ATP. P1,P4-Bis(5'-adenosyl)tetraphosphate + H2O <=> ATP + AMP (R00184, EC 3.6.1.17). Catalysed by bis(5'-nucleosidyl)-tetraphosphatase: Apf (126869622).
* ATP <=> 3',5'-Cyclic AMP. ATP <=> 3',5'-Cyclic AMP + Diphosphate (R00089, EC 4.6.1.1). Catalysed by adenylate cyclase: ACXD; adenylate cyclase 2: Adcy2; adenylate cyclase 3: Ac3; adenylate cyclase 5: 126874601; adenylate cyclase 8: Adcy8; adenylate cyclase 9: Ac13E; adenylate cyclase 10: 126865833.
* 3',5'-Cyclic AMP <=> AMP. 3',5'-Cyclic AMP + H2O <=> AMP (R00191, EC 3.1.4.17, 3.1.4.53). Catalysed by cAMP-specific phosphodiesterase 4: dnc (126874826); dual 3',5'-cyclic-AMP and -GMP phosphodiesterase 11: 126866564; calcium/calmodulin-dependent 3',5'-cyclic nucleotide phosphodiesterase: 126874616; cGMP-dependent 3',5'-cyclic phosphodiesterase: 126873019; high affinity cAMP-specific and IBMX-insensitive 3',5'-cyclic phosphodiesterase 8: Pde8 (126869019).
* dATP <=> dADP. dATP + Pyruvate <=> dADP + Phosphoenolpyruvate (R01138, EC 2.7.1.40). Catalysed by pyruvate kinase: 126867479, 126867480.
* dADP <=> dAMP. ATP + dAMP <=> ADP + dADP (R01547, EC 2.7.4.3). Catalysed by adenylate kinase: 126864508, Ak2, Ak1, 126877025; adenylate kinase: Ak6.
* dAMP <=> Deoxyadenosine. dAMP + H2O <=> Deoxyadenosine + Orthophosphate (R02088, EC 3.1.3.5, 3.1.3.89). Catalysed by 5'-nucleotidase: Nt5b; 5'-deoxynucleotidase: 126865444; 5'-nucleotidase: 126872975.
* Deoxyadenosine <=> Deoxyinosine. Deoxyadenosine + H2O <=> Deoxyinosine + Ammonia (R02556, EC 3.5.4.4). Catalysed by adenosine deaminase CECR1: 126872363.
* Deoxyadenosine <=> Adenine. Deoxyadenosine + Orthophosphate <=> Adenine + 2-Deoxy-D-ribose 1-phosphate (R02557, EC 2.4.2.1). Catalysed by purine-nucleoside phosphorylase: 126867061.
* dAMP <=> Deoxyadenosine. ATP + Deoxyadenosine <=> ADP + dAMP (R02089, EC 2.7.1.145). Catalysed by deoxynucleoside kinase: dnk.
* Sulfite <=> Sulfate. Sulfite + Oxygen + H2O <=> Sulfate + Hydrogen peroxide (R00533, EC 1.8.3.1). Catalysed by sulfite oxidase: shop (126870362).
* Hydrogen sulfide <=> S-Sulfanylglutathione. Hydrogen sulfide + Glutathione + Quinone <=> S-Sulfanylglutathione + Hydroquinone (R11929, EC 1.8.5.8). Catalysed by eukaryotic sulfide quinone oxidoreductase: Sqor (126873325).
* S-Sulfanylglutathione <=> Sulfite. S-Sulfanylglutathione + Oxygen + H2O <=> Glutathione + Sulfite (R08678, EC 1.13.11.18). Catalysed by sulfur dioxygenase: 126866730.
* Cob(I)yrinate a,c diamide <=> Adenosyl cobyrinate a,c diamide. Cob(I)yrinate a,c diamide + ATP <=> Adenosyl cobyrinate a,c diamide + Triphosphate (R05220, EC 2.5.1.17). Catalysed by cob(I)alamin adenosyltransferase: 126865559.
* 1-(5'-Phosphoribosyl)-5-amino-4-imidazolecarboxamide <=> 5-Amino-4-imidazolecarboxyamide. 1-(5'-Phosphoribosyl)-5-amino-4-imidazolecarboxamide + Diphosphate <=> 5-Amino-4-imidazolecarboxyamide + 5-Phospho-alpha-D-ribose 1-diphosphate (R04378, EC 2.4.2.7). Catalysed by adenine phosphoribosyltransferase: Aprt.
* Hypoxanthine <=> Deoxyinosine. Deoxyinosine + Orthophosphate <=> Hypoxanthine + 2-Deoxy-D-ribose 1-phosphate (R02748, EC 2.4.2.1). Catalysed by purine-nucleoside phosphorylase: 126867061.
* IMP <=> GMP. IMP + Ammonia + NADP+ <=> GMP + NADPH + H+ (R01134, EC 1.7.1.7). Catalysed by GMP reductase: 126877627.
* Dimethylallyl diphosphate <=> tRNA containing 6-isopentenyladenosine. Dimethylallyl diphosphate + tRNA adenine <=> Diphosphate + tRNA containing 6-isopentenyladenosine (R01122, EC 2.5.1.75). Catalysed by tRNA dimethylallyltransferase: 126863695.
* 3-Methyl-2-oxobutanoic acid <=> [Dihydrolipoyllysine-residue (2-methylpropanoyl)transferase] S-(2-methylpropanoyl)dihydrolipoyllysine. 3-Methyl-2-oxobutanoic acid + Enzyme N6-(lipoyl)lysine <=> [Dihydrolipoyllysine-residue (2-methylpropanoyl)transferase] S-(2-methylpropanoyl)dihydrolipoyllysine + CO2 (R01701, EC 1.2.4.4). Catalysed by 2-oxoisovalerate dehydrogenase E1 component subunit alpha: BckdhA; 2-oxoisovalerate dehydrogenase E1 component subunit beta: BckdhB.
* 2-Oxobutanoate <=> 2-(alpha-Hydroxypropyl)thiamine diphosphate. 2-Oxobutanoate + Thiamin diphosphate <=> 2-(alpha-Hydroxypropyl)thiamine diphosphate + CO2 (R10996, EC 1.2.4.4). Catalysed by 2-oxoisovalerate dehydrogenase E1 component subunit alpha: BckdhA; 2-oxoisovalerate dehydrogenase E1 component subunit beta: BckdhB.
* 2-(alpha-Hydroxypropyl)thiamine diphosphate <=> Enzyme N6-(S-propyldihydrolipoyl)lysine. 2-(alpha-Hydroxypropyl)thiamine diphosphate + Enzyme N6-(lipoyl)lysine <=> Enzyme N6-(S-propyldihydrolipoyl)lysine + Thiamin diphosphate (R10997, EC 1.2.4.4). Catalysed by 2-oxoisovalerate dehydrogenase E1 component subunit alpha: BckdhA; 2-oxoisovalerate dehydrogenase E1 component subunit beta: BckdhB.
* (S)-3-Methyl-2-oxopentanoic acid <=> [Dihydrolipoyllysine-residue (2-methylpropanoyl)transferase] S-(2-methylbutanoyl)dihydrolipoyllysine. (S)-3-Methyl-2-oxopentanoic acid + Enzyme N6-(lipoyl)lysine <=> [Dihydrolipoyllysine-residue (2-methylpropanoyl)transferase] S-(2-methylbutanoyl)dihydrolipoyllysine + CO2 (R04225, EC 1.2.4.4). Catalysed by 2-oxoisovalerate dehydrogenase E1 component subunit alpha: BckdhA; 2-oxoisovalerate dehydrogenase E1 component subunit beta: BckdhB.
* (S)-2-Methylbutanoyl-CoA <=> [Dihydrolipoyllysine-residue (2-methylpropanoyl)transferase] S-(2-methylbutanoyl)dihydrolipoyllysine. (S)-2-Methylbutanoyl-CoA + Enzyme N6-(dihydrolipoyl)lysine <=> CoA + [Dihydrolipoyllysine-residue (2-methylpropanoyl)transferase] S-(2-methylbutanoyl)dihydrolipoyllysine (R03174, EC 2.3.1.168). Catalysed by 2-oxoisovalerate dehydrogenase E2 component (dihydrolipoyl transacylase): Dbct.
* D-Fructose <=> D-Fructose 6-phosphate. ATP + D-Fructose <=> ADP + D-Fructose 6-phosphate (R00760, EC 2.7.1.1). Catalysed by hexokinase: 126867611, Hex-A.
* D-Fructose <=> D-Fructose 1-phosphate. ATP + D-Fructose <=> ADP + D-Fructose 1-phosphate (R00866, EC 2.7.1.3). Catalysed by ketohexokinase: 126864303.
* D-Fructose 1-phosphate <=> Glycerone phosphate. D-Fructose 1-phosphate <=> Glycerone phosphate + D-Glyceraldehyde (R02568, EC 4.1.2.13). Catalysed by fructose-bisphosphate aldolase, class I: Ald1, 126878029.
* alpha-D-Glucose <=> beta-D-Glucose (R01602, EC 5.1.3.3). Catalysed by aldose 1-epimerase: 126863580, 126863678, 126871224.
* beta-D-Glucose <=> beta-D-Glucose 6-phosphate. ATP + beta-D-Glucose <=> ADP + beta-D-Glucose 6-phosphate (R01600, EC 2.7.1.1). Catalysed by hexokinase: 126867611, Hex-A.
* beta-D-Glucose <=> beta-D-Glucose 6-phosphate. beta-D-Glucose + ADP <=> beta-D-Glucose 6-phosphate + AMP (R09086, EC 2.7.1.147). Catalysed by ADP-dependent glucokinase: 126863487.
* CMP <=> Cytidine. CMP + H2O <=> Cytidine + Orthophosphate (R00511, EC 3.1.3.5, 3.1.3.91). Catalysed by 5'-nucleotidase: Nt5b; 5'-nucleotidase: 126872975; 7-methylguanosine nucleotidase: cN-IIIB (126871874).
* Cytidine <=> Uridine. Cytidine + H2O <=> Uridine + Ammonia (R01878, EC 3.5.4.5). Catalysed by cytidine deaminase: 126863672.
* Uracil <=> Pseudouridine 5'-phosphate. Uracil + D-Ribose 5-phosphate <=> Pseudouridine 5'-phosphate + H2O (R01055, EC 4.2.1.70). Catalysed by pseudouridylate synthase / pseudouridine kinase: 126867038.
* CMP <=> Cytidine. ATP + Cytidine <=> ADP + CMP (R00513, EC 2.7.1.48). Catalysed by uridine kinase: Uck (126865283), l(2)k01209 (126866264).
* CMP <=> Cytidine. UTP + Cytidine <=> UDP + CMP (R00516). Catalysed by uridine kinase: Uck, l(2)k01209.
* CMP <=> Cytidine. GTP + Cytidine <=> GDP + CMP (R00517, EC 2.7.1.48). Catalysed by uridine kinase: Uck, l(2)k01209.
* CMP <=> Cytidine. dATP + Cytidine <=> dADP + CMP (R01548). Catalysed by uridine kinase: Uck, l(2)k01209.
* CMP <=> Cytidine. dGTP + Cytidine <=> dGDP + CMP (R02091). Catalysed by uridine kinase: Uck, l(2)k01209.
* CMP <=> Cytidine. dCTP + Cytidine <=> dCDP + CMP (R02371). Catalysed by uridine kinase: Uck, l(2)k01209.
* CMP <=> Cytidine. dUTP + Cytidine <=> dUDP + CMP (R02372). Catalysed by uridine kinase: Uck, l(2)k01209.
* CDP <=> CMP. ATP + CMP <=> ADP + CDP (R00512, EC 2.7.4.14). Catalysed by UMP-CMP kinase: Dak1.
* dUDP <=> dUMP. ATP + dUMP <=> ADP + dUDP (R02098, EC 2.7.4.9). Catalysed by dTMP kinase: 126865180.
* dUMP <=> dCMP. dCMP + H2O <=> dUMP + Ammonia (R01663, EC 3.5.4.12). Catalysed by dCMP deaminase: 126877158.
* D-Proline <=> 1-Pyrroline-2-carboxylate. D-Proline + Oxygen <=> 1-Pyrroline-2-carboxylate + Hydrogen peroxide (R02894, EC 1.4.3.3). Catalysed by D-amino-acid oxidase: Daao2.
* L-Serine <=> L-Cysteine. L-Serine + Hydrogen sulfide <=> L-Cysteine + H2O (R00891, EC 4.2.1.22). Catalysed by cystathionine beta-synthase: Cbs.
* L-Serine <=> 5,10-Methylenetetrahydromethanopterin. L-Serine + 5,6,7,8-Tetrahydromethanopterin <=> 5,10-Methylenetetrahydromethanopterin + Glycine + H2O (R09099, EC 2.1.2.1). Catalysed by glycine hydroxymethyltransferase: Shmt.
* UDP-N-acetyl-alpha-D-glucosamine <=> Chitin. UDP-N-acetyl-alpha-D-glucosamine + Chitin <=> UDP + Chitin (R02335, EC 2.4.1.16). Catalysed by chitin synthase: kkv (126864105), 126869719.
* Chitin <=> N-Acetyl-D-glucosamine. Chitin + H2O <=> N-Acetyl-D-glucosamine + Chitin (R01206, EC 3.2.1.14). Catalysed by chitinase: 126863442, 126871853, 126872143, 126872157, 126872867, Cht7 (126872905), 126873035, 126873288.
* Chitin <=> Chitobiose. Chitin + H2O <=> Chitobiose + Chitin (R02334, EC 3.2.1.14). Catalysed by chitinase: 126863442, 126871853, 126872143, 126872157, 126872867, Cht7, 126873035, 126873288.
* Chitobiose <=> N-Acetyl-D-glucosamine. Chitobiose + H2O <=> 2 N-Acetyl-D-glucosamine (R00022, EC 3.2.1.52). Catalysed by hexosaminidase: 126865596, Hexo1.
* Uroporphyrinogen I <=> Coproporphyrinogen I. Uroporphyrinogen I <=> Coproporphyrinogen I + 4 CO2 (R04972, EC 4.1.1.37). Catalysed by uroporphyrinogen decarboxylase: Urod.
* Heme <=> Biliverdin. Heme + 3 [Reduced NADPH---hemoprotein reductase] + 3 Oxygen <=> Biliverdin + CO + Fe2+ + 3 [Oxidized NADPH---hemoprotein reductase] + 3 H2O (R00311, EC 1.14.14.18). Catalysed by heme oxygenase 2: Ho (126873988).
* Heme <=> Cytochrome c. Cytochrome c <=> Apocytochrome c + Heme (R02480, EC 4.4.1.17). Catalysed by cytochrome c heme-lyase: Cchl (126874286).
* Heme <=> Heme O. Heme + H2O + trans,trans-Farnesyl diphosphate <=> Heme O + Diphosphate (R07411, EC 2.5.1.141). Catalysed by heme o synthase: Cox10 (126869471).
* Heme O <=> Heme A. Heme O + H2O + 2 Acceptor <=> Heme A + 2 Reduced acceptor (R07412, EC 1.17.99.9). Catalysed by heme a synthase: 126870549.
* L-Proline <=> Hydroxyproline. L-Proline + 2-Oxoglutarate + Oxygen <=> Hydroxyproline + Succinate + CO2 (R01252, EC 1.14.11.2). Catalysed by prolyl 4-hydroxylase: PH4alphaEFB (126871347).
* Hydroxyproline <=> L-1-Pyrroline-3-hydroxy-5-carboxylate. Hydroxyproline + NAD+ <=> L-1-Pyrroline-3-hydroxy-5-carboxylate + NADH + H+ (R03291, EC 1.5.1.2). Catalysed by pyrroline-5-carboxylate reductase: P5cr, 126871377, 126871379.
* Hydroxyproline <=> L-1-Pyrroline-3-hydroxy-5-carboxylate. Hydroxyproline + NADP+ <=> L-1-Pyrroline-3-hydroxy-5-carboxylate + NADPH + H+ (R03293, EC 1.5.1.2). Catalysed by pyrroline-5-carboxylate reductase: P5cr, 126871377, 126871379.
* alpha-D-Ribose 1-phosphate <=> D-Ribose 5-phosphate (R01057, EC 5.4.2.2, 5.4.2.7). Catalysed by phosphoglucomutase: Pgm1; phosphoglucomutase / phosphopentomutase: Pgm2a.
* UMP <=> Uridine. UMP + H2O <=> Uridine + Orthophosphate (R00963, EC 3.1.3.5). Catalysed by 5'-nucleotidase: Nt5b; 5'-nucleotidase: 126872975.
* UMP <=> Uridine. UTP + Uridine <=> UDP + UMP (R00967). Catalysed by uridine kinase: Uck, l(2)k01209.
* UMP <=> Uridine. GTP + Uridine <=> GDP + UMP (R00968, EC 2.7.1.48). Catalysed by uridine kinase: Uck, l(2)k01209.
* UMP <=> Uridine. ITP + Uridine <=> IDP + UMP (R00970). Catalysed by uridine kinase: Uck, l(2)k01209.
* UMP <=> Uridine. dGTP + Uridine <=> dGDP + UMP (R01880). Catalysed by uridine kinase: Uck, l(2)k01209.
* UMP <=> Uridine. dTTP + Uridine <=> dTDP + UMP (R02097). Catalysed by uridine kinase: Uck, l(2)k01209.
* UMP <=> Uridine. dCTP + Uridine <=> dCDP + UMP (R02327). Catalysed by uridine kinase: Uck, l(2)k01209.
* UMP <=> Uridine. dUTP + Uridine <=> dUDP + UMP (R02332). Catalysed by uridine kinase: Uck, l(2)k01209.
* Riboflavin <=> FMN. FMN + H2O <=> Riboflavin + Orthophosphate (R00548, EC 3.1.3.2). Catalysed by low molecular weight phosphotyrosine protein phosphatase: 126868972, 126868973; lysosomal acid phosphatase: 126873350.
* Thiamin diphosphate <=> Thiamin monophosphate. Thiamin diphosphate + H2O <=> Thiamin monophosphate + Orthophosphate (R00615, EC 3.6.1.15). Catalysed by nucleoside-triphosphatase: 126875250.
* Thiamin diphosphate <=> Thiamin triphosphate. Thiamin diphosphate + ADP <=> Thiamin triphosphate + AMP (R11319, EC 2.7.4.3). Catalysed by adenylate kinase: 126864508, Ak2, Ak1, 126877025.
* 1-Phosphatidyl-D-myo-inositol <=> Inositol 1-phosphate. 1-Phosphatidyl-D-myo-inositol + H2O <=> Inositol 1-phosphate + 1,2-Diacyl-sn-glycerol (R03332, EC 3.1.4.11). Catalysed by phosphatidylinositol phospholipase C, gamma-1: sl; phosphatidylinositol phospholipase C, beta: 126865967, Plc21C, 126868924; phosphatidylinositol phospholipase C, epsilon: 126868011.
* Inositol 1-phosphate <=> myo-Inositol. Inositol 1-phosphate + H2O <=> myo-Inositol + Orthophosphate (R01185, EC 3.1.3.25). Catalysed by myo-inositol-1(or 4)-monophosphatase: 126865701, 126865703, 126872396, 126873820.
* myo-Inositol <=> 2,4,6/3,5-Pentahydroxycyclohexanone. myo-Inositol + NAD+ <=> 2,4,6/3,5-Pentahydroxycyclohexanone + NADH + H+ (R01183, EC 1.1.1.18). Catalysed by myo-inositol 2-dehydrogenase / D-chiro-inositol 1-dehydrogenase: 126874721.
* myo-Inositol + CDP-diacylglycerol <=> 1-Phosphatidyl-D-myo-inositol. CDP-diacylglycerol + myo-Inositol <=> CMP + 1-Phosphatidyl-D-myo-inositol (R01802, EC 2.7.8.11). Catalysed by CDP-diacylglycerol--inositol 3-phosphatidyltransferase: Pis (126878090).
* 1-Phosphatidyl-D-myo-inositol <=> 1-Phosphatidyl-1D-myo-inositol 3-phosphate. ATP + 1-Phosphatidyl-D-myo-inositol <=> ADP + 1-Phosphatidyl-1D-myo-inositol 3-phosphate (R03362, EC 2.7.1.137, 2.7.1.154). Catalysed by phosphatidylinositol 3-kinase: Pi3K59F (126878254); phosphatidylinositol-4-phosphate 3-kinase: Pi3K68D (126863392).
* 1-Phosphatidyl-D-myo-inositol <=> 1-Phosphatidyl-1D-myo-inositol 3-phosphate. 1-Phosphatidyl-1D-myo-inositol 3-phosphate + H2O <=> 1-Phosphatidyl-D-myo-inositol + Orthophosphate (R03363, EC 3.1.3.67). Catalysed by phosphatidylinositol-3,4,5-trisphosphate 3-phosphatase and dual-specificity protein phosphatase PTEN: Pten (126864383).
* 1-Phosphatidyl-D-myo-inositol <=> 1-Phosphatidyl-1D-myo-inositol 4-phosphate. 1-Phosphatidyl-1D-myo-inositol 4-phosphate + H2O <=> 1-Phosphatidyl-D-myo-inositol + Orthophosphate (R11680, EC 3.1.3.-). Catalysed by phosphatidylinositol 4-phosphatase: Sac1 (126867708); phosphatidylinositol 4-phosphatase: sp3 (126870247).
* 1-Phosphatidyl-1D-myo-inositol 4-phosphate <=> 1-Phosphatidyl-D-myo-inositol 4,5-bisphosphate. 1-Phosphatidyl-D-myo-inositol 4,5-bisphosphate + H2O <=> 1-Phosphatidyl-1D-myo-inositol 4-phosphate + Orthophosphate (R04404, EC 3.1.3.36). Catalysed by inositol polyphosphate 5-phosphatase INPP5B/F: Ocrl (126871342); inositol polyphosphate 5-phosphatase INPP5E: INPP5E (126864012); synaptojanin: Synj (126869562).
* 1-Phosphatidyl-1D-myo-inositol 4-phosphate <=> 1-Phosphatidyl-1D-myo-inositol 3,4-bisphosphate. ATP + 1-Phosphatidyl-1D-myo-inositol 4-phosphate <=> ADP + 1-Phosphatidyl-1D-myo-inositol 3,4-bisphosphate (R05795, EC 2.7.1.154). Catalysed by phosphatidylinositol-4-phosphate 3-kinase: Pi3K68D.
* 1-Phosphatidyl-1D-myo-inositol 3,4-bisphosphate <=> 1-Phosphatidyl-1D-myo-inositol 3-phosphate. 1-Phosphatidyl-1D-myo-inositol 3,4-bisphosphate + H2O <=> 1-Phosphatidyl-1D-myo-inositol 3-phosphate + Orthophosphate (R07299, EC 3.1.3.66). Catalysed by inositol polyphosphate-4-phosphatase: 126869038.
* (GlcN)1 (Ino(acyl)-P)1 (Man)3 (EtN)1 (P)1 <=> (GlcN)1 (Ino(acyl)-P)1 (Man)4 (EtN)1 (P)1. Dolichyl phosphate D-mannose + G00149 <=> Dolichyl phosphate + G00140 (R07129, EC 2.4.1.-). Catalysed by GPI mannosyltransferase 4: PIG-Z (126865509).
